Pathway: Neomycin, kanamycin and gentamicin biosynthesis - Bacteroides fragilis BOB25
KEGG pathway bfb00524
Organism: Bacteroides fragilis BOB25 (Prokaryotes > Bacteria > Bacteroidota > Bacteroides)
Derived from the reference map by orthology, which does not show that the pathway is active here.
Class: Metabolism > Biosynthesis of other secondary metabolites

Reactions
  D-Glucose => D-Glucose 6-phosphate. ATP + D-Glucose <=> ADP + D-Glucose 6-phosphate (R00299, EC 2.7.1.1, 2.7.1.2). Catalysed by hexokinase: VU15_10950; glucokinase: VU15_01980, VU15_07450.
